One subsystem of 2702.512 (emmamglass/bacterialvaginosis_interactions), a genome-scale metabolic model of Gardnerella vaginalis: 3 reactions and 3 genes.
The model file names no subsystems; reactions are grouped by the subsystem or pathway that their identifiers have in BiGG, VMH, KEGG or MetaCyc, so a group may be only a fragment of its pathway.
The model names genes by KEGG entries, such as gva:HMPREF0424_1100. These are probably homologs, not this organism's own genes.

- ATP + L-Alanine + UDP-MurNAc → UDP-N-acetylmuramoyl-L-alanine + ADP + Phosphate + H+ in the cytosol. UDP-N-acetylmuramate:L-alanine ligase (ADP-forming) (EC 6.3.2.8), encoded by gva:HMPREF0424_1100.
- D-Glutamate + UDP-N-acetylmuramoyl-L-alanine + ATP → UDP-N-acetylmuramoyl-L-alanyl-D-glutamate + ADP + Phosphate + H+ in the cytosol. UDP-N-acetylmuramoyl-L-alanine:D-glutamate ligase(ADP-forming) (EC 6.3.2.9), encoded by gva:HMPREF0424_1103.
- L-Glutamate ⇌ D-Glutamate in the cytosol. Glutamate Racemase (EC 5.1.1.3), encoded by gva:HMPREF0424_0440.

Genes: gva:HMPREF0424_1100, gva:HMPREF0424_1103, gva:HMPREF0424_0440

Subsystem: D-Glutamine and D-glutamate metabolism